Nicotinate and nicotinamide metabolism in an organism or community that the file does not name
Subsystem of SRR9274896.asm1 (Gibbons-Lab/2021_microbiome_course_data), a genome-scale metabolic model of an organism or community that the file does not name. It holds 3 reactions and 3 genes.
The model file names no subsystems; reactions are grouped by the subsystem or pathway that their identifiers have in BiGG, VMH, KEGG or MetaCyc, so a group may be only a fragment of its pathway.

1. L-aspartate oxidase, EC 1.4.1.21
   L-Aspartate + Nicotinamide adenine dinucleotide -> 2 H+ + Iminoaspartate + Nicotinamide adenine dinucleotide - reduced  (cytosol)
   Genes: k141_351_3 or k141_678_9
   Rhea 42440, 42441; KEGG R07410; MetaNetX MNXR96089

2. L-aspartate oxidase, EC 1.4.1.21
   L-Aspartate + Nicotinamide adenine dinucleotide phosphate -> 2 H+ + Iminoaspartate + Nicotinamide adenine dinucleotide phosphate - reduced  (cytosol)
   Genes: k141_351_3 or k141_678_9
   Rhea 42444, 42445; KEGG R07407; MetaNetX MNXR96090

3. NAPRTase (rev), EC 2.4.2.11
   H+ + Nicotinate + 5-Phospho-alpha-D-ribose 1-diphosphate <-> Nicotinate D-ribonucleotide + Diphosphate  (cytosol)
   Genes: k141_891_3
   Rhea 13393, 13394; MetaNetX MNXR101910

Genes: k141_351_3, k141_678_9, k141_891_3